One subsystem of AGORA2 Escherichia coli EPECa12, a genome-scale metabolic model of Escherichia coli EPECa12, version 2.01: 1147 reactions (part 4 of 6).

- Glycyl-L-asparagine [extracellular space] ⇌ Glycyl-L-asparagine [periplasm]. Glycyl-L-asparagine diffusion extracellular to periplasm, no gene assigned.
- ATP [cytosol] + Glycyl-L-asparagine [periplasm] + H2O [cytosol] → ADP [cytosol] + Glycyl-L-asparagine [cytosol] + H+ [cytosol] + phosphate [cytosol]. Glycyl-L-asparagine transport via ABC system, periplasmatic, no gene assigned.
- Glycyl-L-aspartate [extracellular space] ⇌ Glycyl-L-aspartate [periplasm]. Glycyl-L-aspartate diffusion extracellular to periplasm, no gene assigned.
- ATP [cytosol] + Glycyl-L-aspartate [periplasm] + H2O [cytosol] → ADP [cytosol] + Glycyl-L-aspartate [cytosol] + H+ [cytosol] + phosphate [cytosol]. Glycyl-L-aspartate transport via ABC system, periplasmatic, no gene assigned.
- glycine betaine [extracellular space] ⇌ glycine betaine [periplasm]. glycine betaine diffusion extracellular to periplasm, no gene assigned.
- ATP [cytosol] + glycine betaine [periplasm] + H2O [cytosol] → ADP [cytosol] + glycine betaine [cytosol] + H+ [cytosol] + phosphate [cytosol]. Glycine betaine transport via ABC system, periplasmatic, no gene assigned.
- glycine betaine [periplasm] + H+ [periplasm] ⇌ glycine betaine [cytosol] + H+ [cytosol]. Glycine betaine transport via proton symport, reversible, periplasmatic, no gene assigned.
- Glycerol 3-phosphate [extracellular space] ⇌ Glycerol 3-phosphate [periplasm]. Glycerol 3-phosphate diffusion extracellular to periplasm, no gene assigned.
- ATP [cytosol] + Glycerol 3-phosphate [periplasm] + H2O [cytosol] → ADP [cytosol] + Glycerol 3-phosphate [cytosol] + H+ [cytosol] + phosphate [cytosol]. sn-Glycerol 3-phosphate transport via ABC system, periplasmatic (EC 3.6.3.20), no gene assigned.
- Glycerol 3-phosphate [periplasm] + H+ [periplasm] → Glycerol 3-phosphate [cytosol] + H+ [cytosol]. glycerol-3-phosphate transport in via proton symport irreversible, periplasmatic, no gene assigned.
- Gly-Cys [extracellular space] ⇌ Gly-Cys [periplasm]. Gly-Cys diffusion extracellular to periplasm, no gene assigned.
- ATP [cytosol] + Gly-Cys [periplasm] + H2O [cytosol] → ADP [cytosol] + Gly-Cys [cytosol] + H+ [cytosol] + phosphate [cytosol]. Gly-Cys ABC transporter, periplasmatic, no gene assigned.
- Glycerol [extracellular space] ⇌ Glycerol [periplasm]. Glycerol diffusion extracellular to periplasm, no gene assigned.
- Glycerol [cytosol] ⇌ Glycerol [periplasm]. Glycerol Transport via Channel, periplasmatic, no gene assigned.
- Glycyl-L-glutamine [extracellular space] ⇌ Glycyl-L-glutamine [periplasm]. Glycyl-L-glutamine diffusion extracellular to periplasm, no gene assigned.
- ATP [cytosol] + Glycyl-L-glutamine [periplasm] + H2O [cytosol] → ADP [cytosol] + Glycyl-L-glutamine [cytosol] + H+ [cytosol] + phosphate [cytosol]. Glycyl-L-glutamine transport via ABC system, periplasmatic, no gene assigned.
- Glycyl-L-glutamate [extracellular space] ⇌ Glycyl-L-glutamate [periplasm]. Glycyl-L-glutamate diffusion extracellular to periplasm, no gene assigned.
- ATP [cytosol] + Glycyl-L-glutamate [periplasm] + H2O [cytosol] → ADP [cytosol] + Glycyl-L-glutamate [cytosol] + H+ [cytosol] + phosphate [cytosol]. Glycyl-L-glutamate transport via ABC system, periplasmatic, no gene assigned.
- Glycylleucine [extracellular space] ⇌ Glycylleucine [periplasm]. Glycylleucine diffusion extracellular to periplasm, no gene assigned.
- Glycylleucine [periplasm] + H+ [periplasm] → Glycylleucine [cytosol] + H+ [cytosol]. Transport of Glycylleucine by the Apical Pept1 Amino Acid Transporters, periplasmatic, no gene assigned.
- Glycyl-L-methionine [extracellular space] ⇌ Glycyl-L-methionine [periplasm]. Glycyl-L-methionine diffusion extracellular to periplasm, no gene assigned.
- ATP [cytosol] + Glycyl-L-methionine [periplasm] + H2O [cytosol] → ADP [cytosol] + Glycyl-L-methionine [cytosol] + H+ [cytosol] + phosphate [cytosol]. Glycyl-L-methionine transport via ABC system, periplasmatic, no gene assigned.
- Glycylphenylalanine [extracellular space] ⇌ Glycylphenylalanine [periplasm]. Glycylphenylalanine diffusion extracellular to periplasm, no gene assigned.
- ATP [cytosol] + Glycylphenylalanine [periplasm] + H2O [cytosol] → ADP [cytosol] + Glycylphenylalanine [cytosol] + H+ [cytosol] + phosphate [cytosol]. Glycyl-L-phenylalanine transport via ABC system, periplasmatic, no gene assigned.
- Glycylproline [extracellular space] ⇌ Glycylproline [periplasm]. Glycylproline diffusion extracellular to periplasm, no gene assigned.
- ATP [cytosol] + Glycylproline [periplasm] + H2O [cytosol] → ADP [cytosol] + Glycylproline [cytosol] + H+ [cytosol] + phosphate [cytosol]. Glycyl-L-proline transport via ABC system, periplasmatic, no gene assigned.
- Glycyl-L-tyrosine [extracellular space] ⇌ Glycyl-L-tyrosine [periplasm]. Glycyl-L-tyrosine diffusion extracellular to periplasm, no gene assigned.
- ATP [cytosol] + Glycyl-L-tyrosine [periplasm] + H2O [cytosol] → ADP [cytosol] + Glycyl-L-tyrosine [cytosol] + H+ [cytosol] + phosphate [cytosol]. Glycyl-L-tyrosine transport via ABC system, periplasmatic, no gene assigned.
- Glycine [extracellular space] ⇌ Glycine [periplasm]. Glycine diffusion extracellular to periplasm, no gene assigned.
- Glycine [periplasm] + H+ [periplasm] ⇌ Glycine [cytosol] + H+ [cytosol]. Glycine Reversible Transport via Proton Symport, periplasmatic, no gene assigned.
- Gemfibrozil 1-O-Beta-Glucuronide [extracellular space] ⇌ Gemfibrozil 1-O-Beta-Glucuronide [periplasm]. Gemfibrozil 1-O-Beta-Glucuronide diffusion extracellular to periplasm, no gene assigned.
- Gemfibrozil 1-O-Beta-Glucuronide [periplasm] + H+ [periplasm] → Gemfibrozil 1-O-Beta-Glucuronide [cytosol] + H+ [cytosol]. Glucuronate transport in via proton symport Gemfibrozil 1-O-Beta-Glucuronide, periplasmatic, no gene assigned.
- M3 Glucuronide [extracellular space] ⇌ M3 Glucuronide [periplasm]. M3 Glucuronide diffusion extracellular to periplasm, no gene assigned.
- M3 Glucuronide [periplasm] + H+ [periplasm] → M3 Glucuronide [cytosol] + H+ [cytosol]. Glucuronate transport in via proton symport M3 Glucuronide, periplasmatic, no gene assigned.
- Gemfibrozil M3 (Benzoic Acid Metabolite) [cytosol] → Gemfibrozil M3 (Benzoic Acid Metabolite) [periplasm]. beta-glucuronidase reaction product export Gemfibrozil M3 (Benzoic Acid Metabolite), periplasmatic, no gene assigned.
- Gemfibrozil M3 (Benzoic Acid Metabolite) [extracellular space] ⇌ Gemfibrozil M3 (Benzoic Acid Metabolite) [periplasm]. Gemfibrozil M3 (Benzoic Acid Metabolite) diffusion extracellular to periplasm, no gene assigned.
- M2 Glucuronide [extracellular space] ⇌ M2 Glucuronide [periplasm]. M2 Glucuronide diffusion extracellular to periplasm, no gene assigned.
- M2 Glucuronide [periplasm] + H+ [periplasm] → M2 Glucuronide [cytosol] + H+ [cytosol]. Glucuronate transport in via proton symport M2 Glucuronide, periplasmatic, no gene assigned.
- Gemfibrozil M2 (Benzyl Alcohol Metabolite) [cytosol] → Gemfibrozil M2 (Benzyl Alcohol Metabolite) [periplasm]. beta-glucuronidase reaction product export Gemfibrozil M2 (Benzyl Alcohol Metabolite), periplasmatic, no gene assigned.
- Gemfibrozil M2 (Benzyl Alcohol Metabolite) [extracellular space] ⇌ Gemfibrozil M2 (Benzyl Alcohol Metabolite) [periplasm]. Gemfibrozil M2 (Benzyl Alcohol Metabolite) diffusion extracellular to periplasm, no gene assigned.
- M1 Glucuronide [extracellular space] ⇌ M1 Glucuronide [periplasm]. M1 Glucuronide diffusion extracellular to periplasm, no gene assigned.
- M1 Glucuronide [periplasm] + H+ [periplasm] → M1 Glucuronide [cytosol] + H+ [cytosol]. Glucuronate transport in via proton symport M1 Glucuronide, periplasmatic, no gene assigned.
- Gemfibrozil M1 (4-Ring Hydroxylated Metabolite) [cytosol] → Gemfibrozil M1 (4-Ring Hydroxylated Metabolite) [periplasm]. beta-glucuronidase reaction product export Gemfibrozil M1 (4-Ring Hydroxylated Metabolite), periplasmatic, no gene assigned.
- Gemfibrozil M1 (4-Ring Hydroxylated Metabolite) [extracellular space] ⇌ Gemfibrozil M1 (4-Ring Hydroxylated Metabolite) [periplasm]. Gemfibrozil M1 (4-Ring Hydroxylated Metabolite) diffusion extracellular to periplasm, no gene assigned.
- Gemfibrozil [cytosol] → Gemfibrozil [periplasm]. beta-glucuronidase reaction product export Gemfibrozil, periplasmatic, no gene assigned.
- Gemfibrozil [extracellular space] ⇌ Gemfibrozil [periplasm]. Gemfibrozil diffusion extracellular to periplasm, no gene assigned.
- Guanosine [extracellular space] ⇌ Guanosine [periplasm]. Guanosine diffusion extracellular to periplasm, no gene assigned.
- Guanosine [periplasm] + H+ [periplasm] ⇌ Guanosine [cytosol] + H+ [cytosol]. Guanosine Transport in via Proton Symport Reversible, periplasmatic, no gene assigned.
- glucuronide-thiomethyl-acetaminophen conjugate [extracellular space] ⇌ glucuronide-thiomethyl-acetaminophen conjugate [periplasm]. glucuronide-thiomethyl-acetaminophen conjugate diffusion extracellular to periplasm, no gene assigned.
- glucuronide-thiomethyl-acetaminophen conjugate [periplasm] + H+ [periplasm] → glucuronide-thiomethyl-acetaminophen conjugate [cytosol] + H+ [cytosol]. Glucuronate transport in via proton symport glucuronide-thiomethyl-acetaminophen conjugate, periplasmatic, no gene assigned.
- H2O [extracellular space] ⇌ H2O [periplasm]. Water diffusion extracellular to periplasm, no gene assigned.
- H2O [periplasm] ⇌ H2O [cytosol]. H2O Transport via Diffusion, periplasmatic, no gene assigned.
- Hydrogen [cytosol] ⇌ Hydrogen [periplasm]. hydrogen transport, periplasmatic, no gene assigned.
- Hydrogen [extracellular space] ⇌ Hydrogen [periplasm]. Hydrogen diffusion extracellular to periplasm, no gene assigned.
- Hexadecanoate (n-C16:0) [extracellular space] ⇌ Hexadecanoate (n-C16:0) [periplasm]. Hexadecanoate (n-C16:0) diffusion extracellular to periplasm, no gene assigned.
- H+ [periplasm] + Hexadecanoate (n-C16:0) [periplasm] → H+ [cytosol] + Hexadecanoate (n-C16:0) [cytosol]. Hexadecanoate transport via proton symport, periplasmatic, no gene assigned.
- hexanesulfonate [extracellular space] ⇌ hexanesulfonate [periplasm]. hexanesulfonate diffusion extracellular to periplasm, no gene assigned.
- ATP [cytosol] + H2O [cytosol] + hexanesulfonate [periplasm] → ADP [cytosol] + H+ [cytosol] + hexanesulfonate [cytosol] + phosphate [cytosol]. hexanesulfonate transport via ABC system, periplasmatic, no gene assigned.
- ATP [cytosol] + H2O [cytosol] + Hg2+ [cytosol] → ADP [cytosol] + H+ [cytosol] + Hg2+ [periplasm] + phosphate [cytosol]. Mercury (Hg+2) ABC transporter, periplasmatic, no gene assigned.
- Hg2+ [extracellular space] ⇌ Hg2+ [periplasm]. Hg2+ diffusion extracellular to periplasm, no gene assigned.
- L-histidine [extracellular space] ⇌ L-histidine [periplasm]. L-histidine diffusion extracellular to periplasm, no gene assigned.
- L-histidine [cytosol] ⇌ L-histidine [periplasm]. Transport of L-Histidine by Y+ Transporter, periplasmatic, no gene assigned.
- ATP [cytosol] + H2O [cytosol] + L-histidine [periplasm] → ADP [cytosol] + H+ [cytosol] + L-histidine [cytosol] + phosphate [cytosol]. L-histidine transport via ABC system, periplasmatic (EC 3.6.3.21), no gene assigned.
- H+ [periplasm] + L-histidine [periplasm] → H+ [cytosol] + L-histidine [cytosol]. L histidine transport in via proton symport, periplasmatic, no gene assigned.
- Hesperetin 3,7-Diglucuronide [extracellular space] ⇌ Hesperetin 3,7-Diglucuronide [periplasm]. Hesperetin 3,7-Diglucuronide diffusion extracellular to periplasm, no gene assigned.
- H+ [periplasm] + Hesperetin 3,7-Diglucuronide [periplasm] → H+ [cytosol] + Hesperetin 3,7-Diglucuronide [cytosol]. Glucuronate transport in via proton symport Hesperetin 3 7-Diglucuronide, periplasmatic, no gene assigned.
- Hesperetin 3-O-Glucuronide 7-Sulfate [extracellular space] ⇌ Hesperetin 3-O-Glucuronide 7-Sulfate [periplasm]. Hesperetin 3-O-Glucuronide 7-Sulfate diffusion extracellular to periplasm, no gene assigned.
- H+ [periplasm] + Hesperetin 3-O-Glucuronide 7-Sulfate [periplasm] → H+ [cytosol] + Hesperetin 3-O-Glucuronide 7-Sulfate [cytosol]. Glucuronate transport in via proton symport Hesperetin 3-O-Glucuronide 7-Sulfate, periplasmatic, no gene assigned.
- Hesperetin 3-O-Glucuronide (Aglycone Of Hesperidin) [extracellular space] ⇌ Hesperetin 3-O-Glucuronide (Aglycone Of Hesperidin) [periplasm]. Hesperetin 3-O-Glucuronide (Aglycone Of Hesperidin) diffusion extracellular to periplasm, no gene assigned.
- H+ [periplasm] + Hesperetin 3-O-Glucuronide (Aglycone Of Hesperidin) [periplasm] → H+ [cytosol] + Hesperetin 3-O-Glucuronide (Aglycone Of Hesperidin) [cytosol]. Glucuronate transport in via proton symport Hesperetin 3-O-Glucuronide (Aglycone Of Hesperidin), periplasmatic, no gene assigned.
- Hesperetin 3-O-Glucuronide (Aglycone Of Hesperidin) [cytosol] → Hesperetin 3-O-Glucuronide (Aglycone Of Hesperidin) [periplasm]. beta-glucuronidase reaction product export Hesperetin 3-O-Glucuronide (Aglycone Of Hesperidin), periplasmatic, no gene assigned.
- Hesperetin 3-O-Sulfate [cytosol] → Hesperetin 3-O-Sulfate [periplasm]. beta-glucuronidase reaction product export Hesperetin 3-O-Sulfate, periplasmatic, no gene assigned.
- Hesperetin 3-O-Sulfate [extracellular space] ⇌ Hesperetin 3-O-Sulfate [periplasm]. Hesperetin 3-O-Sulfate diffusion extracellular to periplasm, no gene assigned.
- Hesperetin 7-O-Glucuronide 3-Sulfate [extracellular space] ⇌ Hesperetin 7-O-Glucuronide 3-Sulfate [periplasm]. Hesperetin 7-O-Glucuronide 3-Sulfate diffusion extracellular to periplasm, no gene assigned.
- H+ [periplasm] + Hesperetin 7-O-Glucuronide 3-Sulfate [periplasm] → H+ [cytosol] + Hesperetin 7-O-Glucuronide 3-Sulfate [cytosol]. Glucuronate transport in via proton symport Hesperetin 7-O-Glucuronide 3-Sulfate, periplasmatic, no gene assigned.
- Hesperetin 7-O-Glucuronide (Aglycone Of Hesperidin) [extracellular space] ⇌ Hesperetin 7-O-Glucuronide (Aglycone Of Hesperidin) [periplasm]. Hesperetin 7-O-Glucuronide (Aglycone Of Hesperidin) diffusion extracellular to periplasm, no gene assigned.
- H+ [periplasm] + Hesperetin 7-O-Glucuronide (Aglycone Of Hesperidin) [periplasm] → H+ [cytosol] + Hesperetin 7-O-Glucuronide (Aglycone Of Hesperidin) [cytosol]. Glucuronate transport in via proton symport Hesperetin 7-O-Glucuronide (Aglycone Of Hesperidin), periplasmatic, no gene assigned.
- Hesperetin 7-O-Glucuronide (Aglycone Of Hesperidin) [cytosol] → Hesperetin 7-O-Glucuronide (Aglycone Of Hesperidin) [periplasm]. beta-glucuronidase reaction product export Hesperetin 7-O-Glucuronide (Aglycone Of Hesperidin), periplasmatic, no gene assigned.
- Hesperetin 7-O-Sulfate [cytosol] → Hesperetin 7-O-Sulfate [periplasm]. beta-glucuronidase reaction product export Hesperetin 7-O-Sulfate, periplasmatic, no gene assigned.
- Hesperetin 7-O-Sulfate [extracellular space] ⇌ Hesperetin 7-O-Sulfate [periplasm]. Hesperetin 7-O-Sulfate diffusion extracellular to periplasm, no gene assigned.
- Hesperetin [cytosol] → Hesperetin [periplasm]. beta-glucuronidase reaction product export Hesperetin, periplasmatic, no gene assigned.
- Hesperetin [extracellular space] ⇌ Hesperetin [periplasm]. Hesperetin diffusion extracellular to periplasm, no gene assigned.
- Hypoxanthine [extracellular space] ⇌ Hypoxanthine [periplasm]. Hypoxanthine diffusion extracellular to periplasm, no gene assigned.
- Hypoxanthine [periplasm] → Hypoxanthine [cytosol]. Hypoxanthine transport irreversible, periplasmatic, no gene assigned.
- H+ [extracellular space] ⇌ H+ [periplasm]. proton diffusion extracellular to periplasm, no gene assigned.
- ibuprofen acyl glucuronide [extracellular space] ⇌ ibuprofen acyl glucuronide [periplasm]. ibuprofen acyl glucuronide diffusion extracellular to periplasm, no gene assigned.
- H+ [periplasm] + ibuprofen acyl glucuronide [periplasm] → H+ [cytosol] + ibuprofen acyl glucuronide [cytosol]. Glucuronate transport in via proton symport ibuprofen acyl glucuronide, periplasmatic, no gene assigned.
- ibuprofen-S [cytosol] → ibuprofen-S [periplasm]. beta-glucuronidase reaction product export ibuprofen-S, periplasmatic, no gene assigned.
- ibuprofen-S [extracellular space] ⇌ ibuprofen-S [periplasm]. ibuprofen-S diffusion extracellular to periplasm, no gene assigned.
- L-Idonate [extracellular space] ⇌ L-Idonate [periplasm]. L-Idonate diffusion extracellular to periplasm, no gene assigned.
- H+ [periplasm] + L-Idonate [periplasm] ⇌ H+ [cytosol] + L-Idonate [cytosol]. L-idonate transport via proton symport, reversible, periplasmatic (EC 3.6.3), no gene assigned.
- L-isoleucine [extracellular space] ⇌ L-isoleucine [periplasm]. L-isoleucine diffusion extracellular to periplasm, no gene assigned.
- ATP [cytosol] + H2O [cytosol] + L-isoleucine [periplasm] → ADP [cytosol] + H+ [cytosol] + L-isoleucine [cytosol] + phosphate [cytosol]. L-isoleucine transport via ABC system, periplasmatic, no gene assigned.
- H+ [periplasm] + L-isoleucine [periplasm] ⇌ H+ [cytosol] + L-isoleucine [cytosol]. L-isoleucine reversible transport via proton symport, periplasmatic, no gene assigned.
- Indomethacin Glucuronide [extracellular space] ⇌ Indomethacin Glucuronide [periplasm]. Indomethacin Glucuronide diffusion extracellular to periplasm, no gene assigned.
- H+ [periplasm] + Indomethacin Glucuronide [periplasm] → H+ [cytosol] + Indomethacin Glucuronide [cytosol]. Glucuronate transport in via proton symport Indomethacin Glucuronide, periplasmatic, no gene assigned.
- Indomethacin [cytosol] → Indomethacin [periplasm]. beta-glucuronidase reaction product export Indomethacin, periplasmatic, no gene assigned.
- Indomethacin [extracellular space] ⇌ Indomethacin [periplasm]. Indomethacin diffusion extracellular to periplasm, no gene assigned.
- indole-3-acetate [extracellular space] ⇌ indole-3-acetate [periplasm]. indole-3-acetate diffusion extracellular to periplasm, no gene assigned.
- H+ [periplasm] + indole-3-acetate [periplasm] ⇌ H+ [cytosol] + indole-3-acetate [cytosol]. Indole-3-acetate transport in via proton symport reversible, periplasmatic, no gene assigned.
- Indole [extracellular space] ⇌ Indole [periplasm]. Indole diffusion extracellular to periplasm, no gene assigned.
- H+ [periplasm] + Indole [periplasm] ⇌ H+ [cytosol] + Indole [cytosol]. Indole transport via proton symport, reversible, periplasmatic, no gene assigned.
- Inosine [extracellular space] ⇌ Inosine [periplasm]. Inosine diffusion extracellular to periplasm, no gene assigned.
- H+ [periplasm] + Inosine [periplasm] ⇌ H+ [cytosol] + Inosine [cytosol]. Inosine Transport in via Proton Symport, Reversible, periplasmatic, no gene assigned.
- Indanyl Glucuronide M1 [extracellular space] ⇌ Indanyl Glucuronide M1 [periplasm]. Indanyl Glucuronide M1 diffusion extracellular to periplasm, no gene assigned.
- H+ [periplasm] + Indanyl Glucuronide M1 [periplasm] → H+ [cytosol] + Indanyl Glucuronide M1 [cytosol]. Glucuronate transport in via proton symport Indanyl Glucuronide M1, periplasmatic, no gene assigned.
- Indinavir [cytosol] → Indinavir [periplasm]. beta-glucuronidase reaction product export Indinavir, periplasmatic, no gene assigned.
- Indinavir [extracellular space] ⇌ Indinavir [periplasm]. Indinavir diffusion extracellular to periplasm, no gene assigned.
- Isethionic acid [extracellular space] ⇌ Isethionic acid [periplasm]. Isethionic acid diffusion extracellular to periplasm, no gene assigned.
- ATP [cytosol] + H2O [cytosol] + Isethionic acid [periplasm] → ADP [cytosol] + H+ [cytosol] + Isethionic acid [cytosol] + phosphate [cytosol]. isethionate transport via ABC system, periplasmatic, no gene assigned.
- Isoniazid [extracellular space] ⇌ Isoniazid [periplasm]. Isoniazid diffusion extracellular to periplasm, no gene assigned.
- Isoniazid [periplasm] ⇌ Isoniazid [cytosol]. Isoniazid permease, periplasmatic, no gene assigned.
- Isosorbide 5-Mononitrate 2-Beta-D-Glucuronide [extracellular space] ⇌ Isosorbide 5-Mononitrate 2-Beta-D-Glucuronide [periplasm]. Isosorbide 5-Mononitrate 2-Beta-D-Glucuronide diffusion extracellular to periplasm, no gene assigned.
- H+ [periplasm] + Isosorbide 5-Mononitrate 2-Beta-D-Glucuronide [periplasm] → H+ [cytosol] + Isosorbide 5-Mononitrate 2-Beta-D-Glucuronide [cytosol]. Glucuronate transport in via proton symport Isosorbide 5-Mononitrate 2-Beta-D-Glucuronide, periplasmatic, no gene assigned.
- Isosorbide 5-Mononitrate [cytosol] → Isosorbide 5-Mononitrate [periplasm]. beta-glucuronidase reaction product export Isosorbide 5-Mononitrate, periplasmatic, no gene assigned.
- Isosorbide 5-Mononitrate [extracellular space] ⇌ Isosorbide 5-Mononitrate [periplasm]. Isosorbide 5-Mononitrate  diffusion extracellular to periplasm, no gene assigned.
- Ketoprofen Glucuronide [extracellular space] ⇌ Ketoprofen Glucuronide [periplasm]. Ketoprofen Glucuronide diffusion extracellular to periplasm, no gene assigned.
- H+ [periplasm] + Ketoprofen Glucuronide [periplasm] → H+ [cytosol] + Ketoprofen Glucuronide [cytosol]. Glucuronate transport in via proton symport Ketoprofen Glucuronide, periplasmatic, no gene assigned.
- Ketoprofen (2-(3-Benzoylphenyl)Propionic Acid) [cytosol] → Ketoprofen (2-(3-Benzoylphenyl)Propionic Acid) [periplasm]. beta-glucuronidase reaction product export Ketoprofen (2-(3-Benzoylphenyl)Propionic Acid), periplasmatic, no gene assigned.
- Ketoprofen (2-(3-Benzoylphenyl)Propionic Acid) [extracellular space] ⇌ Ketoprofen (2-(3-Benzoylphenyl)Propionic Acid) [periplasm]. Ketoprofen (2-(3-Benzoylphenyl)Propionic Acid) diffusion extracellular to periplasm, no gene assigned.
- potassium [extracellular space] ⇌ potassium [periplasm]. potassium diffusion extracellular to periplasm, no gene assigned.
- potassium [periplasm] ⇌ potassium [cytosol]. potassium transport via uniport reversible (facilitated diffusion), periplasmatic, no gene assigned.
- H+ [periplasm] + potassium [cytosol] → H+ [cytosol] + potassium [periplasm]. potassium proton antiporter irreversible, periplasmatic, no gene assigned.
- Lactulose [extracellular space] ⇌ Lactulose [periplasm]. Lactulose diffusion extracellular to periplasm, no gene assigned.
- H+ [periplasm] + Lactulose [periplasm] ⇌ H+ [cytosol] + Lactulose [cytosol]. Lactulose transport via proton symport, periplasmatic, no gene assigned.
- D-lactate [extracellular space] ⇌ D-lactate [periplasm]. D-lactate diffusion extracellular to periplasm, no gene assigned.
- H+ [periplasm] + D-lactate [periplasm] ⇌ H+ [cytosol] + D-lactate [cytosol]. D-Lactate Transport via Proton Symport, periplasmatic, no gene assigned.
- L-lactate [extracellular space] ⇌ L-lactate [periplasm]. L-lactate diffusion extracellular to periplasm, no gene assigned.
- H+ [periplasm] + L-lactate [periplasm] ⇌ H+ [cytosol] + L-lactate [cytosol]. L-Lactate Reversible Transport via Proton Symport, periplasmatic, no gene assigned.
- Lactose [extracellular space] ⇌ Lactose [periplasm]. Lactose diffusion extracellular to periplasm, no gene assigned.
- ATP [cytosol] + H2O [cytosol] + Lactose [periplasm] → ADP [cytosol] + H+ [cytosol] + Lactose [cytosol] + phosphate [cytosol]. lactose transport via ABC system (import), periplasmatic, no gene assigned.
- H+ [periplasm] + Lactose [periplasm] ⇌ H+ [cytosol] + Lactose [cytosol]. Lactose transport via proton symport, periplasmatic, no gene assigned.
- L-cysteate(1-) [extracellular space] ⇌ L-cysteate(1-) [periplasm]. L-cysteate(1-) diffusion extracellular to periplasm, no gene assigned.
- L-cysteate(1-) [periplasm] + ATP [cytosol] + H2O [cytosol] → L-cysteate(1-) [cytosol] + ADP [cytosol] + H+ [cytosol] + phosphate [cytosol]. L-cysteate transport via ABC system, periplasmatic, no gene assigned.
- L-leucine [extracellular space] ⇌ L-leucine [periplasm]. L-leucine diffusion extracellular to periplasm, no gene assigned.
- ATP [cytosol] + H2O [cytosol] + L-leucine [periplasm] → ADP [cytosol] + H+ [cytosol] + L-leucine [cytosol] + phosphate [cytosol]. L-leucine transport via ABC system, periplasmatic, no gene assigned.
- H+ [periplasm] + L-leucine [periplasm] ⇌ H+ [cytosol] + L-leucine [cytosol]. L-leucine reversible transport via proton symport, periplasmatic, no gene assigned.
- Losartan-E3174/ losartan-M6 [cytosol] → Losartan-E3174/ losartan-M6 [periplasm]. beta-glucuronidase reaction product export Losartan-E3174/ losartan-M6, periplasmatic, no gene assigned.
- Losartan-E3174/ losartan-M6 [extracellular space] ⇌ Losartan-E3174/ losartan-M6 [periplasm]. Losartan-E3174/ losartan-M6 diffusion extracellular to periplasm, no gene assigned.
- Losartan-N1-glucuronide [extracellular space] ⇌ Losartan-N1-glucuronide [periplasm]. Losartan-N1-glucuronide diffusion extracellular to periplasm, no gene assigned.
- H+ [periplasm] + Losartan-N1-glucuronide [periplasm] → H+ [cytosol] + Losartan-N1-glucuronide [cytosol]. Glucuronate transport in via proton symport Losartan-N1-glucuronide, periplasmatic, no gene assigned.
- Losartan-M4 (glucuronide derivative) [extracellular space] ⇌ Losartan-M4 (glucuronide derivative) [periplasm]. Losartan-M4 (glucuronide derivative) diffusion extracellular to periplasm, no gene assigned.
- H+ [periplasm] + Losartan-M4 (glucuronide derivative) [periplasm] → H+ [cytosol] + Losartan-M4 (glucuronide derivative) [cytosol]. Glucuronate transport in via proton symport Losartan-M4 (glucuronide derivative), periplasmatic, no gene assigned.
- Losartan-N2-glucuronide / Losartan-M7 [extracellular space] ⇌ Losartan-N2-glucuronide / Losartan-M7 [periplasm]. Losartan-N2-glucuronide / Losartan-M7 diffusion extracellular to periplasm, no gene assigned.
- H+ [periplasm] + Losartan-N2-glucuronide / Losartan-M7 [periplasm] → H+ [cytosol] + Losartan-N2-glucuronide / Losartan-M7 [cytosol]. Glucuronate transport in via proton symport Losartan-N2-glucuronide / Losartan-M7, periplasmatic, no gene assigned.
- Losartan [cytosol] → Losartan [periplasm]. beta-glucuronidase reaction product export Losartan, periplasmatic, no gene assigned.
- Losartan [extracellular space] ⇌ Losartan [periplasm]. Losartan diffusion extracellular to periplasm, no gene assigned.
- Glycodeoxycholic Acid [extracellular space] ⇌ Glycodeoxycholic Acid [periplasm]. Glycodeoxycholic Acid diffusion extracellular to periplasm, no gene assigned.
- Maltohexaose [extracellular space] ⇌ Maltohexaose [periplasm]. Maltohexaose diffusion extracellular to periplasm, no gene assigned.
- ATP [cytosol] + H2O [cytosol] + Maltohexaose [periplasm] → ADP [cytosol] + H+ [cytosol] + Maltohexaose [cytosol] + phosphate [cytosol]. maltohexaose transport via ABC system, periplasmatic, no gene assigned.
- maltotriose [extracellular space] ⇌ maltotriose [periplasm]. maltotriose diffusion extracellular to periplasm, no gene assigned.
- ATP [cytosol] + H2O [cytosol] + maltotriose [periplasm] → ADP [cytosol] + H+ [cytosol] + maltotriose [cytosol] + phosphate [cytosol]. Maltotriose transport via ABC system, periplasmatic (EC 3.6.3), no gene assigned.
- Maltose [extracellular space] ⇌ Maltose [periplasm]. Maltose diffusion extracellular to periplasm, no gene assigned.
- ATP [cytosol] + H2O [cytosol] + Maltose [periplasm] → ADP [cytosol] + H+ [cytosol] + Maltose [cytosol] + phosphate [cytosol]. maltose transport via ABC system, periplasmatic (EC 3.6.3.19), no gene assigned.
- Maltose [periplasm] + Phosphoenolpyruvate [cytosol] → Maltose 6-phosphate [cytosol] + Pyruvate [cytosol]. maltose transport via PEP:Pyr PTS, periplasmatic, no gene assigned.
- L-malate [extracellular space] ⇌ L-malate [periplasm]. (S)-malate(2-) diffusion extracellular to periplasm, no gene assigned.
- 2 H+ [periplasm] + L-malate [periplasm] → 2 H+ [cytosol] + L-malate [cytosol]. Malate transport via proton symport (2 H), periplasmatic, no gene assigned.
- H+ [periplasm] + L-malate [periplasm] ⇌ H+ [cytosol] + L-malate [cytosol]. L-malate reversible transport via proton symport, periplasmatic, no gene assigned.
- D-Mannose 6-phosphate [extracellular space] ⇌ D-Mannose 6-phosphate [periplasm]. D-Mannose 6-phosphate diffusion extracellular to periplasm, no gene assigned.
- D-Mannose 6-phosphate [periplasm] + 2 phosphate [cytosol] → D-Mannose 6-phosphate [cytosol] + 2 phosphate [periplasm]. Mannose-6-phosphate transport via phosphate antiport, periplasmatic, no gene assigned.
- mannotriose (beta-1,4) [extracellular space] ⇌ mannotriose (beta-1,4) [periplasm]. mannotriose (beta-1,4) diffusion extracellular to periplasm, no gene assigned.
- ATP [cytosol] + H2O [cytosol] + mannotriose (beta-1,4) [periplasm] → ADP [cytosol] + H+ [cytosol] + mannotriose (beta-1,4) [cytosol] + phosphate [cytosol]. mannotriose transport via ABC transporter, periplasmatic, no gene assigned.
- D-Mannose [extracellular space] ⇌ D-Mannose [periplasm]. D-Mannose diffusion extracellular to periplasm, no gene assigned.
- ATP [cytosol] + H2O [cytosol] + D-Mannose [periplasm] → ADP [cytosol] + H+ [cytosol] + D-Mannose [cytosol] + phosphate [cytosol]. mannose transport via ABC transporter, periplasmatic, no gene assigned.
- D-Mannose [periplasm] + Phosphoenolpyruvate [cytosol] → D-Mannose 6-phosphate [cytosol] + Pyruvate [cytosol]. D-mannose transport via PEP:Pyr PTS, periplasmatic, no gene assigned.
- Midazolam-Glucuronide [extracellular space] ⇌ Midazolam-Glucuronide [periplasm]. Midazolam-Glucuronide diffusion extracellular to periplasm, no gene assigned.
- H+ [periplasm] + Midazolam-Glucuronide [periplasm] → H+ [cytosol] + Midazolam-Glucuronide [cytosol]. Glucuronate transport in via proton symport Midazolam-glucuronide, periplasmatic, no gene assigned.
- Midazolam Glucuronide [extracellular space] ⇌ Midazolam Glucuronide [periplasm]. Midazolam Glucuronide diffusion extracellular to periplasm, no gene assigned.
- H+ [periplasm] + Midazolam Glucuronide [periplasm] → H+ [cytosol] + Midazolam Glucuronide [cytosol]. Glucuronate transport in via proton symport Midazolam Glucuronide, periplasmatic, no gene assigned.
- Midazolam [cytosol] → Midazolam [periplasm]. beta-glucuronidase reaction product export Midazolam, periplasmatic, no gene assigned.
- Midazolam [extracellular space] ⇌ Midazolam [periplasm]. Midazolam diffusion extracellular to periplasm, no gene assigned.
- Melibiose [extracellular space] ⇌ Melibiose [periplasm]. Melibiose diffusion extracellular to periplasm, no gene assigned.
- H+ [periplasm] + Melibiose [periplasm] ⇌ H+ [cytosol] + Melibiose [cytosol]. Melibiose transport in via symport, reversible, periplasmatic, no gene assigned.
- methanol [extracellular space] ⇌ methanol [periplasm]. methanol diffusion extracellular to periplasm, no gene assigned.
- methanol [periplasm] ⇌ methanol [cytosol]. Methanol Diffusion, periplasmatic, no gene assigned.
- L-methionyl-L-alanine [extracellular space] ⇌ L-methionyl-L-alanine [periplasm]. L-methionyl-L-alanine diffusion extracellular to periplasm, no gene assigned.
- ATP [cytosol] + H2O [cytosol] + L-methionyl-L-alanine [periplasm] → ADP [cytosol] + H+ [cytosol] + L-methionyl-L-alanine [cytosol] + phosphate [cytosol]. L-methionyl-L-alanine transport via ABC system, periplasmatic, no gene assigned.
- L-methionine-R-sulfoxide [extracellular space] ⇌ L-methionine-R-sulfoxide [periplasm]. L-methionine-R-sulfoxide diffusion extracellular to periplasm, no gene assigned.
- ATP [cytosol] + H2O [cytosol] + L-methionine-R-sulfoxide [periplasm] → ADP [cytosol] + H+ [cytosol] + L-methionine-R-sulfoxide [cytosol] + phosphate [cytosol]. L-methionine R-oxide transport via ABC system, periplasmatic, no gene assigned.
- L-Methionine Sulfoxide [extracellular space] ⇌ L-Methionine Sulfoxide [periplasm]. L-Methionine Sulfoxide diffusion extracellular to periplasm, no gene assigned.
- ATP [cytosol] + H2O [cytosol] + L-Methionine Sulfoxide [periplasm] → ADP [cytosol] + H+ [cytosol] + L-Methionine Sulfoxide [cytosol] + phosphate [cytosol]. L-methionine S-oxide transport via ABC system, periplasmatic, no gene assigned.
- D-Methionine [extracellular space] ⇌ D-Methionine [periplasm]. D-Methionine diffusion extracellular to periplasm, no gene assigned.
- ATP [cytosol] + H2O [cytosol] + D-Methionine [periplasm] → ADP [cytosol] + H+ [cytosol] + D-Methionine [cytosol] + phosphate [cytosol]. D-methionine transport via ABC system, periplasmatic, no gene assigned.
- L-methionine [extracellular space] ⇌ L-methionine [periplasm]. L-methionine diffusion extracellular to periplasm, no gene assigned.
- ATP [cytosol] + H2O [cytosol] + L-methionine [periplasm] → ADP [cytosol] + H+ [cytosol] + L-methionine [cytosol] + phosphate [cytosol]. L-methionine transport via ABC system, periplasmatic, no gene assigned.
- magnesium [extracellular space] ⇌ magnesium [periplasm]. magnesium diffusion extracellular to periplasm, no gene assigned.
- ATP [cytosol] + H2O [cytosol] + magnesium [periplasm] → ADP [cytosol] + H+ [cytosol] + magnesium [cytosol] + phosphate [cytosol]. magnesium transport via ABC system, periplasmatic, no gene assigned.
- magnesium [cytosol] ⇌ magnesium [periplasm]. magnesium transport in/out via permease (no H+), periplasmatic, no gene assigned.
- Misonidazole Glucuronide [extracellular space] ⇌ Misonidazole Glucuronide [periplasm]. Misonidazole Glucuronide diffusion extracellular to periplasm, no gene assigned.
- H+ [periplasm] + Misonidazole Glucuronide [periplasm] → H+ [cytosol] + Misonidazole Glucuronide [cytosol]. Glucuronate transport in via proton symport Misonidazole Glucuronide, periplasmatic, no gene assigned.
- Misonidazole [cytosol] → Misonidazole [periplasm]. beta-glucuronidase reaction product export Misonidazole, periplasmatic, no gene assigned.
- Misonidazole [extracellular space] ⇌ Misonidazole [periplasm]. Misonidazole diffusion extracellular to periplasm, no gene assigned.
- Menaquinone 8 [cytosol] ⇌ Menaquinone 8 [periplasm]. Menaquinone Secretion/ Uptake (Menaquinone 8), periplasmatic, no gene assigned.

Subsystem: Transport, periplasmatic